Cholesterol metabolism in Escherichia coli DEC6C
Subsystem of AGORA2 Escherichia coli DEC6C, a genome-scale metabolic model of Escherichia coli DEC6C, version 2.01. It holds 4 reactions and 3 genes.

1. Dimethylallyltranstransferase, EC 2.5.1.1
   Dimethylallyl diphosphate + Isopentenyl diphosphate -> Geranyl diphosphate + Diphosphate  (cytosol)
   Genes: ECDEC6C_RS02990 and ECDEC6C_RS19615 and unknown genes

2. Geranyltranstransferase, EC 2.5.1.10
   Geranyl diphosphate + Isopentenyl diphosphate -> Farnesyl diphosphate + Diphosphate  (cytosol)
   Genes: (ECDEC6C_RS19615 and ECDEC6C_RS02990 and unknown genes or ECDEC6C_RS02990

3. Farnesyltranstransferase, EC 2.5.1.29
   Farnesyl diphosphate + Isopentenyl diphosphate -> 2-trans,6-trans,10-trans-geranylgeranyl diphosphate(3-) + Diphosphate  (cytosol)
   Genes: ECDEC6C_RS19615

4. Farnesyltranstransferase (Trans, Trans, Cis-Geranylgeranyl Diphosphate-Generating), EC 2.5.1.-
   Farnesyl diphosphate + Isopentenyl diphosphate -> Diphosphate + trans,trans,cis-Geranylgeranyl diphosphate  (cytosol)
   Genes: ECDEC6C_RS01790